Organism: Cedecea davisae DSM 4568
Category: Metabolite Pathway / Metabolic
Propagated by homology from SMP0653504

Description
The metabolism of 1-Acyl-sn-glycero-3-phosphoethanolamine compounds represents a tightly coordinated sequence of biosynthetic and degradative processes that connect lipid metabolism with central carbon pathways such as glycolysis. The pathway typically begins with the formation of glycerol 3-phosphate, generated through the NADPH-dependent reduction of dihydroxyacetone phosphate (DHAP) by glycerol-3-phosphate dehydrogenase, linking the lipid pathway to glycolytic intermediates. This glycerol 3-phosphate then serves as a foundational scaffold for phospholipid biosynthesis. In the first acylation step, glycerol-3-phosphate acyltransferase transfers an acyl group from a corresponding acyl-CoA (such as lauroyl-, myristoyl-, or palmitoyl-CoA) to the sn-1 position, producing a lysophosphatidic acid (LysoPA) species. A second acyl chain, typically unsaturated, is added at the sn-2 position by 1-acylglycerol-3-phosphate O-acyltransferase, forming a fully acylated phosphatidic acid (PA). This PA is then activated by CDP-diglyceride synthetase using cytidine triphosphate (CTP) to yield CDP-diacylglycerol (CDP-DG), a key intermediate in the biosynthesis of phospholipids. Through the action of phosphatidylserine synthase, L-serine is incorporated to form phosphatidylserine (PS), which is subsequently decarboxylated by phosphatidylserine decarboxylase to produce phosphatidylethanolamine (PE). This PE can then undergo N-acylation of its ethanolamine headgroup, catalyzed by phospholipase A1, which transfers an additional acyl group (often saturated) from an acyl-CoA to form 1-Acyl-sn-glycero-3-phosphoethanolamine (N-acyl-PE). At this point, the N-acyl-PE molecule may function as a membrane-associated signaling or structural lipid. However, it can also be routed back into central metabolism. Glycerophosphoryl diester phosphodiesterase hydrolyzes the compound to yield 1-acyl-sn-glycerol 3-phosphate, ethanolamine, and a proton. The liberated ethanolamine is further catabolized by ethanolamine ammonia-lyase, which converts it into acetaldehyde and ammonia. Acetaldehyde is then oxidized by acetaldehyde dehydrogenase in the presence of NAD⁺ and Coenzyme A to form acetyl-CoA, a core metabolic intermediate that feeds directly into the TCA cycle or glycolysis via the acetyl-CoA.

Pathway: 1-Acyl-sn-glycero-3-phosphoglycerol (N-C16:1) metabolism (SMP0697474)